De Novo Triacylglycerol Biosynthesis TG(21:0/12:0/22:0) (SMP0104669, PW105710)

Organism: Rattus norvegicus
Category: Metabolic

Summary
A triglyceride (TG, triacylglycerol, TAG, or triacylglyceride) is an ester derived from glycerol and three fatty acids. Triglycerides are the main constituents of body fat in humans and other animals, as well as vegetable fat. They are also present in the blood to enable the bidirectional transference of adipose fat and blood glucose from the liver, and are a major component of human skin oils (Wikipedia). De novo biosynthesis of triglycerides is also known as the phosphatidic acid pathway, and it is mainly associated with the liver and adipose tissue. All membrane-localized enzymes are coloured dark green in the image. First, dihydroxyacetone phosphate (or glycerone phosphate) from glycolysis is used by the cytosolic enzyme glycerol-3-phosphate dehydrogenase [NAD(+)] to synthesize sn-glycerol 3-phosphate. Second, the mitochondrial outer membrane enzyme glycerol-3-phosphate acyltransferase esterifies an acyl-group to the sn-1 position of sn-glycerol 3-phosphate to form 1-acyl-sn-glycerol 3-phosphate (lysophosphatidic acid or LPA). The next three steps are localized to the endoplasmic reticulum membrane. The enzyme 1-acyl-sn-glycerol-3-phosphate acyltransferase converts LPA into phosphatidic acid (1,2-diacyl-sn-glycerol 3-phosphate) by esterifying an acyl-group to the sn-2 position of the glycerol backbone. Next, magnesium-dependent phosphatidate phosphatase catalyzes the conversion of phosphatidic acid into diacylglycerol. Last, the enzyme diacylglycerol O-acyltransferase synthesizes triacylglycerol from diacylglycerol and a fatty acyl-CoA.

Reactions and transport
1. NADH + Dihydroxyacetone phosphate + Hydrogen Ion => NAD + Glycerol 3-phosphate; catalyst: Glycerol-3-phosphate dehydrogenase [NAD(+)], cytoplasmic (Gpd1l)
2. Heneicosanoyl-CoA + Glycerol 3-phosphate => Coenzyme A + LPA(21:0/0:0); catalyst: Glycerol-3-phosphate acyltransferase 2, mitochondrial (Gpat2)
3. Transport: LPA(21:0/0:0) [Mitochondrial Outer Membrane] => LPA(21:0/0:0) [Endoplasmic Reticulum Membrane]
4. LPA(21:0/0:0) + Lauroyl-CoA => Coenzyme A + PA(21:0/12:0); catalyst: 1-acylglycerol-3-phosphate O-acyltransferase 1
5. Water + PA(21:0/12:0) => DG(21:0/12:0/0:0) + Phosphate; catalyst: Lipin 2
6. DG(21:0/12:0/0:0) + Docosanoyl-CoA => Coenzyme A + TG(21:0/12:0/22:0); catalyst: Diacylglycerol O-acyltransferase (Dgat1)

Linked pathways
Glycolysis via Dihydroxyacetone phosphate

Proteins
Glycerol-3-phosphate dehydrogenase [NAD(+)] (Gpd1l, D3ZAP9); Glycerol-3-phosphate acyltransferase 2, mitochondrial (Gpat2, D3ZI76); 1-acylglycerol-3-phosphate O-acyltransferase 1; Lipin 2; Diacylglycerol O-acyltransferase 1 (Dgat1, Q9ERM3)

Metabolites
Coenzyme A; DG(21:0/12:0/0:0); Dihydroxyacetone phosphate; Docosanoyl-CoA; Glycerol 3-phosphate; Heneicosanoyl-CoA; Hydrogen Ion; LPA(21:0/0:0); Lauroyl-CoA; NAD; NADH; PA(21:0/12:0); Phosphate; TG(21:0/12:0/22:0); Water